One subsystem of AGORA2 Streptococcus sanguinis SK1058, a genome-scale metabolic model of Streptococcus sanguinis SK1058, version 2.01: 8 reactions and 9 genes.

1. Erythronate 4-phosphate (4per) dehydrogenase, EC 1.1.1.290
   4-Phospho-D-erythronate + NAD+ <=> H+ + NADH + 2-Oxo-3-hydroxy-4-phosphobutanoate  (cytosol)
   Genes: 888822.3.659_4.peg

2. O-Phospho-4-hydroxy-L-threonine:2-oxoglutarate aminotransferase, EC 2.6.1.52
   L-glutamate + 2-Oxo-3-hydroxy-4-phosphobutanoate <=> 2-Oxoglutarate + O-Phospho-4-hydroxy-L-threonine  (cytosol)
   Genes: 888822.3.658.peg

3. 4-Hydroxy-L-threonine synthase, EC 4.2.3.1
   H2O + O-Phospho-4-hydroxy-L-threonine => 4-Hydroxy-L-threonine + phosphate  (cytosol)
   Genes: HMPREF9395_RS00420 or thrC

4. Pyridoxamine Kinase, EC 2.7.1.35
   ATP + Pyridoxamine => ADP + H+ + Pyridoxamine 5-phosphate  (cytosol)
   Genes: HMPREF9395_RS06430 or (HMPREF9395_RS04870 or thrB)

5. Pyridoxamine 5-Phosphate Oxidase, EC 1.4.3.5
   H2O + O2 + Pyridoxamine 5-phosphate => Hydrogen peroxide + Ammonium + Pyridoxal 5-phosphate  (cytosol)
   Genes: DQM63_RS01170

6. Pyridoxal Kinase, EC 2.7.1.35
   ATP + Pyridoxal => ADP + H+ + Pyridoxal 5-phosphate  (cytosol)
   Genes: 888822.3.979_11.peg

7. Pyridoxine Kinase, EC 2.7.1.35
   ATP + Pyridoxine => ADP + H+ + Pyridoxine 5-phosphate  (cytosol)
   Genes: HMPREF9395_RS06430 or (thrB or HMPREF9395_RS04870)

8. pyridoxine 5-phosphate oxidase (anaerboic, EC 1.4.3.5
   NAD+ + Pyridoxine 5-phosphate => H+ + NADH + Pyridoxal 5-phosphate  (cytosol)

Subsystem: Vitamin B6 metabolism